# Terpenoid backbone biosynthesis - Thermococcus sp. 4557
KEGG pathway the00900
Organism: Thermococcus sp. 4557 (Prokaryotes > Archaea > Methanobacteriota > Thermococcus)
Projected from a reference pathway through KEGG orthologs, so not all of it need apply to this organism.
Class: Metabolism > Metabolism of terpenoids and polyketides

Terpenoids, also known as isoprenoids, are a large class of natural products consisting of isoprene (C5) units. There are two biosynthetic pathways, the mevalonate pathway and the non-mevalonate pathway or the MEP/DOXP pathway, for the terpenoid building blocks: isopentenyl diphosphate (IPP) and dimethylallyl diphosphate (DMAPP). The action of prenyltransferases then generates higher-order building blocks: geranyl diphosphate (GPP), farsenyl diphosphate (FPP), and geranylgeranyl diphosphate (GGPP), which are the precursors of monoterpenoids (C10), sesquiterpenoids (C15), and diterpenoids (C20), respectively. Condensation of these building blocks gives rise to the precursors of sterols (C30) and carotenoids (C40). The MEP/DOXP pathway is absent in higher animals and fungi, but in green plants the MEP/DOXP and mevalonate pathways co-exist in separate cellular compartments. The MEP/DOXP pathway, operating in the plastids, is responsible for the formation of essential oil monoterpenes and linalyl acetate, some sesquiterpenes, diterpenes, and carotenoids and phytol. The mevalonate pathway, operating in the cytosol, gives rise to triterpenes, sterols, and most sesquiterpenes.

C5 isoprenoid biosynthesis, mevalonate pathway, archaea (module M00849, complete in this genome):
1. Acetyl-CoA <=> Acetoacetyl-CoA. 2 Acetyl-CoA <=> CoA + Acetoacetyl-CoA (R00238, EC 2.3.1.9). Catalysed by acetyl-CoA C-acetyltransferase: GQS_09010.
2. Acetoacetyl-CoA + Acetyl-CoA => (S)-3-Hydroxy-3-methylglutaryl-CoA. (S)-3-Hydroxy-3-methylglutaryl-CoA + CoA <=> Acetyl-CoA + H2O + Acetoacetyl-CoA (R01978, EC 2.3.3.10). Catalysed by hydroxymethylglutaryl-CoA synthase: GQS_09005.
3. (S)-3-Hydroxy-3-methylglutaryl-CoA => (R)-Mevalonate. (R)-Mevalonate + CoA + 2 NADP+ <=> (S)-3-Hydroxy-3-methylglutaryl-CoA + 2 NADPH + 2 H+ (R02082, EC 1.1.1.34). Catalysed by hydroxymethylglutaryl-CoA reductase (NADPH): GQS_03225.
4. (R)-Mevalonate => (R)-5-Phosphomevalonate. ATP + (R)-Mevalonate <=> ADP + (R)-5-Phosphomevalonate (R02245, EC 2.7.1.36). Catalysed by mevalonate kinase: GQS_04570.
5. (R)-5-Phosphomevalonate => trans-Anhydromevalonate 5-phosphate. (R)-5-Phosphomevalonate <=> trans-Anhydromevalonate 5-phosphate + H2O (R12894, EC 4.2.1.182). Catalysed by phosphomecalonate degydratase small subunit: GQS_02590; phosphomecalonate degydratase large subunit: GQS_02585.
6. trans-Anhydromevalonate 5-phosphate => Isopentenyl phosphate. trans-Anhydromevalonate 5-phosphate <=> Isopentenyl phosphate + CO2 (R12895, EC 4.1.1.126). Catalysed by flavin prenyltransferase: GQS_01655; anhydromevalonate phosphate decarboxylase: GQS_03265.
7. From the product of step 3: (R)-Mevalonate => (R)-Mevalonate 3-phosphate. Reaction R10779. No gene is listed for this step.
8. (R)-Mevalonate 3-phosphate => (R)-Mevalonate 3,5-bisphosphate. Reaction R10780. No gene is listed for this step.
9. (R)-Mevalonate 3,5-bisphosphate => Isopentenyl phosphate. Reaction R10781. No gene is listed for this step.
10. Isopentenyl phosphate => Isopentenyl diphosphate. ATP + Isopentenyl phosphate <=> ADP + Isopentenyl diphosphate (R10093, EC 2.7.4.26). Catalysed by isopentenyl phosphate kinase: GQS_04565.
11. Isopentenyl diphosphate <=> Dimethylallyl diphosphate (R01123, EC 5.3.3.2). Catalysed by isopentenyl-diphosphate Delta-isomerase: GQS_04535.

C10-C20 isoprenoid biosynthesis, bacteria (module M00364, complete in this genome):
1. Dimethylallyl diphosphate + Isopentenyl diphosphate => Geranyl diphosphate. Dimethylallyl diphosphate + Isopentenyl diphosphate <=> Diphosphate + Geranyl diphosphate (R01658, EC 2.5.1.1). Catalysed by geranylgeranyl diphosphate synthase, type I: GQS_04525.
2. Geranyl diphosphate + Isopentenyl diphosphate => trans,trans-Farnesyl diphosphate. Geranyl diphosphate + Isopentenyl diphosphate <=> Diphosphate + trans,trans-Farnesyl diphosphate (R02003, EC 2.5.1.10). Catalysed by geranylgeranyl diphosphate synthase, type I: GQS_04525.
3. trans,trans-Farnesyl diphosphate + Isopentenyl diphosphate => Geranylgeranyl diphosphate. trans,trans-Farnesyl diphosphate + Isopentenyl diphosphate <=> Diphosphate + Geranylgeranyl diphosphate (R02061, EC 2.5.1.29). Catalysed by geranylgeranyl diphosphate synthase, type I: GQS_04525.

Further reactions:
* Geranylgeranyl diphosphate => tritrans,heptacis-Undecaprenyl diphosphate. Geranylgeranyl diphosphate + 7 Isopentenyl diphosphate <=> 7 Diphosphate + tritrans,heptacis-Undecaprenyl diphosphate (R09730, EC 2.5.1.89). Catalysed by tritrans,polycis-undecaprenyl-diphosphate synthase [geranylgeranyl-diphosphate specific]: GQS_03365.

Compounds on the reference map, across all species:
Pyruvate; Acetyl-CoA; D-Glyceraldehyde 3-phosphate; Isopentenyl diphosphate; Dimethylallyl diphosphate; Acetoacetyl-CoA; Geranyl diphosphate; Geranylgeranyl diphosphate; (S)-3-Hydroxy-3-methylglutaryl-CoA; (R)-Mevalonate; trans,trans-Farnesyl diphosphate; Dolichyl diphosphate; (R)-5-Phosphomevalonate; (2E,6E)-Farnesol; (R)-5-Diphosphomevalonate; all-trans-Hexaprenyl diphosphate; cis-1,4-Polyisoprene; 2-trans,6-trans-Farnesal; all-trans-Nonaprenyl diphosphate; all-trans-Octaprenyl diphosphate; all-trans-Heptaprenyl diphosphate; Protein C-terminal S-farnesyl-L-cysteine; di-trans,poly-cis-Undecaprenyl diphosphate; Protein C-terminal S-farnesyl-L-cysteine methyl ester; Phytyl diphosphate; ditrans,polycis-Polyprenyl diphosphate; 2-C-Methyl-D-erythritol 4-phosphate; 4-(Cytidine 5'-diphospho)-2-C-methyl-D-erythritol; 2-Phospho-4-(cytidine 5'-diphospho)-2-C-methyl-D-erythritol; 1-Deoxy-D-xylulose 5-phosphate; 2-C-Methyl-D-erythritol 2,4-cyclodiphosphate; 1-Hydroxy-2-methyl-2-butenyl 4-diphosphate; Isoprene; 2-cis,6-trans-Farnesyl diphosphate; all-trans-Decaprenyl diphosphate; trans,octacis-Decaprenyl diphosphate; Farnesylcysteine; 2-cis,6-cis-Farnesyl diphosphate; tritrans,heptacis-Undecaprenyl diphosphate; trans,polycis-Polyprenyl diphosphate; S-Farnesyl protein; trans,trans-Farnesyl phosphate; Isopentenyl phosphate; (R)-Mevalonate 3-phosphate; (R)-Mevalonate 3,5-bisphosphate

Modules complete in this genome:
* C10-C20 isoprenoid biosynthesis, bacteria (M00364)
* C10-C20 isoprenoid biosynthesis, archaea (M00365)
* C5 isoprenoid biosynthesis, mevalonate pathway, archaea (M00849)
